GCA_003479805.1 (dienerlab/2026_strain_course): L-alanine degradation I
Organism: an organism or community that the file does not name
6 reactions and 1 gene.

reaction | equation | compartment | EC | gene rule | PMID
alanine racemase | L-Alanine ⇌ D-Alanine | cytosol | 5.1.1.10, 5.1.1.1 | QUHV01000002_1_3 | -
glutamine racemase | L-Glutamine ⇌ D-Glutamine | cytosol | 5.1.1.10, 5.1.1.1 | QUHV01000002_1_3 | -
serine racemase | L-Serine ⇌ D-Serine | cytosol | 5.1.1.10, 5.1.1.1 | QUHV01000002_1_3 | -
ornithine racemase | Ornithine ⇌ D-Ornithine | cytosol | 5.1.1.10, 5.1.1.1 | QUHV01000002_1_3 | -
2-Amino-3-mercaptopropionic acid racemase | L-Cysteine ⇌ D-Cysteine | cytosol | 5.1.1.10, 5.1.1.1 | QUHV01000002_1_3 | -
amino-acid racemase | L-Amino acid ⇌ D-Amino acid | cytosol | 5.1.1.10, 5.1.1.1 | QUHV01000002_1_3 | -